blankName (saracardoso/Metabolic_Models): Oxidative phosphorylation
Organism: Homo sapiens
10 reactions and 100 genes.

- H2O + PPi => H+ + 2 Pi in the endoplasmic reticulum. MAR03975 (EC 3.6.1.1), encoded by LHPP or PPA2 or PRUNE1 or PPA1. PMID 10542310, 16300924. Closed in the default model.
- H2O + PPi => H+ + 2 Pi in the cytosol. MAR03977 (EC 3.6.1.1), encoded by LHPP or PPA2 or PRUNE1 or PPA1. PMID 10542310, 16300924. Closed in the default model.
- H2O + PPi => H+ + 2 Pi in the peroxisome. MAR03979 (EC 3.6.1.1), encoded by LHPP or PPA2 or PRUNE1 or PPA1. PMID 10542310, 16300924. Closed in the default model.
- FADH2 + ubiquinone => FAD + ubiquinol in the mitochondria. MAR06911 (EC 1.5.5.1), encoded by ETFB or ETFA or SDHC or ETFDH. Closed in the default model.
- H2O + PPi => H+ + 2 Pi in the mitochondria. MAR06912 (EC 3.6.1.1), encoded by LHPP or PPA2 or PRUNE1 or PPA1. PMID 10542310, 16300924. Closed in the default model.
- ADP [mitochondria] + Pi [mitochondria] + 3 H+ [inner mitochondria] => ATP [mitochondria] + 2 H+ [mitochondria] + H2O [mitochondria]. MAR06916 (EC 3.6.1.3, 3.6.1.5, 3.6.3.1, 3.6.3.10, 3.6.3.14, 3.6.3.8, 3.6.3.9, 3.6.4.3, 3.6.4.4, 3.6.4.6, 3.6.4.12, 3.6.4.13), encoded by ATP5F1D and ATP5F1B and ATP5PB and ATP5F1E and ATP5MC2 and ATP5F1A and ATP5MC3 and ATP5PF and ATP5MJ and ATP5MC1 and ATP5F1C and ATP5MG and ATP5PD and ATP5ME and ATP5MK and MT-ATP6 and MT-ATP8 and ATP5MF and ATP5PO. PMID 2687158.
- 5 H+ [mitochondria] + NADH [mitochondria] + ubiquinone [mitochondria] => NAD+ [mitochondria] + ubiquinol [mitochondria] + 4 H+ [inner mitochondria]. MAR06921 (EC 1.6.5.3), encoded by NDUFAB1 and NDUFS1 and NDUFB4 and NDUFB2 and NDUFB7 and NDUFC1 and NDUFS8 and NDUFS7 and NDUFB3 and NDUFA8 and NDUFA1 and NDUFA5 and NDUFA10 and NDUFA2 and NDUFB5 and NDUFA9 and NDUFB10 and NDUFS6 and NDUFB11 and NDUFB9 and NDUFC2 and NDUFS2 and NDUFV3 and NDUFS4 and NDUFB6 and NDUFB8 and NDUFV1 and NDUFS5 and NDUFA3 and NDUFA11 and NDUFV2 and NDUFB1 and NDUFA12 and NDUFA6 and NDUFA13 and COXFA4 and MT-ND6 and MT-ND2 and MT-ND5 and MT-ND3 and MT-ND4 and MT-ND1 and MT-ND4L and NDUFS3. PMID 8443209.
- 4 ferrocytochrome C [mitochondria] + 8 H+ [mitochondria] + O2 [mitochondria] => 4 ferricytochrome C [mitochondria] + 2 H2O [mitochondria] + 4 H+ [inner mitochondria]. MAR06914 (EC 1.9.3.1), encoded by COX6A1 and COX7A2 and COX6B1 and COX7C and COX4I2 and COX4I1 and COX7B and COX5B and COX6A2 and COX6B2 and COX7A1 and COX6C and COX7B2 and COX8A and COX5A and COX8C and MT-CO2 and MT-CO1 and MT-CO3. PMID 3030416. Closed in the default model.
- 2 ferricytochrome C [mitochondria] + 2 H+ [mitochondria] + ubiquinol [mitochondria] => 2 ferrocytochrome C [mitochondria] + ubiquinone [mitochondria] + 4 H+ [inner mitochondria]. MAR06918 (EC 1.10.2.2), encoded by UQCRC1 and UQCR11 and UQCRC2 and UQCRB and UQCRQ and UQCRFS1 and UQCRH and CYC1 and UQCR10 and MT-CYB. PMID 459885.
- 4 ferrocytochrome C [mitochondria] + 7.92 H+ [mitochondria] + O2 [mitochondria] => 4 ferricytochrome C [mitochondria] + 1.96 H2O [mitochondria] + 0.02 O2- [mitochondria] + 4 H+ [inner mitochondria]. CYOOm3i, encoded by COX6A1 and COX7A2 and COX6B1 and COX7C and COX4I2 and COX4I1 and COX7B and COX5B and COX6A2 and COX6B2 and COX7A1 and COX6C and COX7B2 and COX8A and COX5A and COX8C and MT-CO2 and MT-CO1 and MT-CO3.

Genes: LHPP, PPA2, PRUNE1, PPA1, ETFB, ETFA, SDHC, ETFDH, COX6A1, COX7A2, COX6B1, COX7C, COX4I2, COX4I1, COX7B, COX5B, COX6A2, COX6B2, COX7A1, COX6C, COX7B2, COX8A, COX5A, COX8C, MT-CO2, MT-CO1, MT-CO3, ATP5F1D, ATP5F1B, ATP5PB, ATP5F1E, ATP5MC2, ATP5F1A, ATP5MC3, ATP5PF, ATP5MJ, ATP5MC1, ATP5F1C, ATP5MG, ATP5PD, ATP5ME, ATP5MK, MT-ATP6, MT-ATP8, ATP5MF, ATP5PO, UQCRC1, UQCR11, UQCRC2, UQCRB, UQCRQ, UQCRFS1, UQCRH, CYC1, UQCR10, MT-CYB, NDUFAB1, NDUFS1, NDUFB4, NDUFB2, NDUFB7, NDUFC1, NDUFS8, NDUFS7, NDUFB3, NDUFA8, NDUFA1, NDUFA5, NDUFA10, NDUFA2, NDUFB5, NDUFA9, NDUFB10, NDUFS6, NDUFB11, NDUFB9, NDUFC2, NDUFS2, NDUFV3, NDUFS4, NDUFB6, NDUFB8, NDUFV1, NDUFS5, NDUFA3, NDUFA11, NDUFV2, NDUFB1, NDUFA12, NDUFA6, NDUFA13, COXFA4, MT-ND6, MT-ND2, MT-ND5, MT-ND3, MT-ND4, MT-ND1, MT-ND4L, NDUFS3